Microbial metabolism in diverse environments - Bradyrhizobium sp. C-145 (part 3 of 3)
KEGG pathway braz01120
Organism: Bradyrhizobium sp. C-145 (Prokaryotes > Bacteria > Alphaproteobacteria > Bradyrhizobium)
The steps and any description are KEGG's general ones. This genome's genes are matched to them by orthology.

## Further reactions
Ethanol <=> Acetaldehyde. Ethanol + NAD+ <=> Acetaldehyde + NADH + H+ (R00754, EC 1.1.1.1). Catalysed by S-(hydroxymethyl)glutathione dehydrogenase / alcohol dehydrogenase: LRP30_28665, LRP30_39725; alcohol dehydrogenase, propanol-preferring: LRP30_11815, LRP30_17995, adhP (LRP30_26055), LRP30_27900.
D-Fructose 1-phosphate <=> Glycerone phosphate. D-Fructose 1-phosphate <=> Glycerone phosphate + D-Glyceraldehyde (R02568, EC 4.1.2.13). Catalysed by fructose 1,6-bisphosphate aldolase/phosphatase: LRP30_19375; fructose-bisphosphate aldolase, class I: LRP30_38715; fructose-bisphosphate aldolase, class II: fba.
D-Glucose 1-phosphate <=> alpha-D-Glucose. D-Glucose 1-phosphate + H2O <=> alpha-D-Glucose + Orthophosphate (R00947, EC 3.1.3.10). Catalysed by glucose-1-phosphatase: LRP30_03830, LRP30_21645.
alpha-D-Glucose <=> beta-D-Glucose (R01602, EC 5.1.3.3). Catalysed by aldose 1-epimerase: LRP30_14185.
beta-D-Glucose <=> D-Glucono-1,5-lactone. beta-D-Glucose + NAD+ <=> D-Glucono-1,5-lactone + NADH + H+ (R01520, EC 1.1.1.47). Catalysed by glucose 1-dehydrogenase: LRP30_36100, LRP30_38540.
D-Glucono-1,5-lactone <=> D-Gluconic acid. D-Glucono-1,5-lactone + H2O <=> D-Gluconic acid (R01519, EC 3.1.1.17). Catalysed by gluconolactonase: LRP30_01290, LRP30_09195, LRP30_11965, LRP30_12000, LRP30_12645, LRP30_14700, LRP30_34435, LRP30_35600.
beta-D-Glucose <=> D-Glucono-1,5-lactone. beta-D-Glucose + NADP+ <=> D-Glucono-1,5-lactone + NADPH + H+ (R01521, EC 1.1.1.47). Catalysed by glucose 1-dehydrogenase: LRP30_36100, LRP30_38540.
beta-D-Glucose <=> beta-D-Glucose 6-phosphate. ATP + beta-D-Glucose <=> ADP + beta-D-Glucose 6-phosphate (R01600, EC 2.7.1.2). Catalysed by glucokinase: glk (LRP30_20315).
alpha-D-Glucose <=> alpha-D-Glucose 6-phosphate. ATP + alpha-D-Glucose <=> ADP + alpha-D-Glucose 6-phosphate (R01786, EC 2.7.1.2). Catalysed by glucokinase: glk.
D-Glucose 1-phosphate <=> alpha-D-Glucose 6-phosphate (R00959, EC 5.4.2.2). Catalysed by phosphoglucomutase: pgm (LRP30_09780); phosphomannomutase / phosphoglucomutase: LRP30_02245.
4-Methoxybenzoate <=> 4-Hydroxybenzoate. 4-Methoxybenzoate + Reduced acceptor + Oxygen <=> 4-Hydroxybenzoate + Formaldehyde + Acceptor + H2O (R01306, EC 1.14.99.15). Catalysed by 4-methoxybenzoate monooxygenase (O-demethylating): LRP30_35015, LRP30_42290.
Benzoyl phosphate <=> Benzoate. Benzoyl phosphate + H2O <=> Benzoate + Orthophosphate (R01421, EC 3.6.1.7). Catalysed by acylphosphatase: LRP30_23760.
Pyridoxamine <=> Pyridoxal. Pyridoxamine + H2O + Oxygen <=> Pyridoxal + Ammonia + Hydrogen peroxide (R01710, EC 1.4.3.5). Catalysed by pyridoxamine 5'-phosphate oxidase: pdxH (LRP30_11140).
Pyridoxine <=> Pyridoxal. Pyridoxine + Oxygen <=> Pyridoxal + Hydrogen peroxide (R01711, EC 1.4.3.5). Catalysed by pyridoxamine 5'-phosphate oxidase: pdxH.
L-Homoserine <=> O-Phospho-L-homoserine. ATP + L-Homoserine <=> ADP + O-Phospho-L-homoserine (R01771, EC 2.7.1.39). Catalysed by homoserine kinase type II: LRP30_03600.
O-Phospho-L-homoserine <=> L-Threonine. O-Phospho-L-homoserine + H2O <=> L-Threonine + Orthophosphate (R01466, EC 4.2.3.1). Catalysed by threonine synthase: LRP30_08100, thrC (LRP30_15750), LRP30_21470, thrC (LRP30_40145).
L-Threonine <=> Glycine. L-Threonine <=> Glycine + Acetaldehyde (R00751, EC 4.1.2.48). Catalysed by threonine aldolase: LRP30_26305.
L-Homoserine <=> L-Aspartate 4-semialdehyde. L-Homoserine + NAD+ <=> L-Aspartate 4-semialdehyde + NADH + H+ (R01773, EC 1.1.1.3). Catalysed by homoserine dehydrogenase: LRP30_19215.
L-Homoserine <=> L-Aspartate 4-semialdehyde. L-Homoserine + NADP+ <=> L-Aspartate 4-semialdehyde + NADPH + H+ (R01775, EC 1.1.1.3). Catalysed by homoserine dehydrogenase: LRP30_19215.
L-Homoserine <=> O-Succinyl-L-homoserine. Succinyl-CoA + L-Homoserine <=> CoA + O-Succinyl-L-homoserine (R01777, EC 2.3.1.46). Catalysed by homoserine O-acetyltransferase/O-succinyltransferase: LRP30_04030, LRP30_35495, LRP30_39545; homoserine O-succinyltransferase/O-acetyltransferase: LRP30_43300.
Androstenedione <=> Androsta-1,4-diene-3,17-dione. Androstenedione + Acceptor <=> Androsta-1,4-diene-3,17-dione + Reduced acceptor (R09884, EC 1.3.99.4). Catalysed by 3-oxosteroid 1-dehydrogenase: LRP30_33765.
3-Hydroxy-9,10-secoandrosta-1,3,5(10)-triene-9,17-dione <=> 3,4-Dihydroxy-9,10-secoandrosta-1,3,5(10)-triene-9,17-dione. 3-Hydroxy-9,10-secoandrosta-1,3,5(10)-triene-9,17-dione + Reduced FMN + Oxygen <=> 3,4-Dihydroxy-9,10-secoandrosta-1,3,5(10)-triene-9,17-dione + FMN + H2O (R09819, EC 1.14.14.12). Catalysed by 3-hydroxy-9,10-secoandrosta-1,3,5(10)-triene-9,17-dione monooxygenase: LRP30_28035.
Pectin <=> Pectate. Pectin + n H2O <=> n Methanol + Pectate (R02362, EC 3.1.1.11). Catalysed by pectinesterase: LRP30_31270.
Pectate <=> Digalacturonate. Pectate + H2O <=> Digalacturonate + Pectate (R02360, EC 3.2.1.15). Catalysed by polygalacturonase: LRP30_31275.
2-Dehydro-3-deoxy-L-rhamnonate <=> 2,4-Diketo-3-deoxy-L-fuconate. 2-Dehydro-3-deoxy-L-rhamnonate + NAD+ <=> 2,4-Diketo-3-deoxy-L-fuconate + NADH + H+ (R11339, EC 1.1.1.401). Catalysed by 2-dehydro-3-deoxy-L-rhamnonate dehydrogenase (NAD+): LRP30_16900.
D-Mannonate <=> D-Fructuronate. D-Mannonate + NAD+ <=> D-Fructuronate + NADH + H+ (R02454, EC 1.1.1.57). Catalysed by fructuronate reductase: LRP30_36200.
(4R,7R)-4-Isopropenyl-7-methyl-2-oxo-oxepanone <=> (3R)-6-Hydroxy-3-isopropenyl-heptanoate. (4R,7R)-4-Isopropenyl-7-methyl-2-oxo-oxepanone + H2O <=> (3R)-6-Hydroxy-3-isopropenyl-heptanoate (R06390, EC 3.1.1.83). Catalysed by epsilon-lactone hydrolase: LRP30_20790.
epsilon-Caprolactone <=> 6-Hydroxyhexanoic acid. epsilon-Caprolactone + H2O <=> 6-Hydroxyhexanoic acid (R03751, EC 3.1.1.17, 3.1.1.83). Catalysed by gluconolactonase: LRP30_01290, LRP30_09195, LRP30_11965, LRP30_12000, LRP30_12645, LRP30_14700, LRP30_34435, LRP30_35600; epsilon-lactone hydrolase: LRP30_20790.
N-Succinyl-LL-2,6-diaminoheptanedioate <=> LL-2,6-Diaminoheptanedioate. N-Succinyl-LL-2,6-diaminoheptanedioate + H2O <=> Succinate + LL-2,6-Diaminoheptanedioate (R02734, EC 3.5.1.18). Catalysed by succinyl-diaminopimelate desuccinylase: dapE (LRP30_02345).
LL-2,6-Diaminoheptanedioate <=> meso-2,6-Diaminoheptanedioate (R02735, EC 5.1.1.7). Catalysed by diaminopimelate epimerase: dapF (LRP30_00805).
meso-2,6-Diaminoheptanedioate <=> L-Lysine. meso-2,6-Diaminoheptanedioate <=> L-Lysine + CO2 (R00451, EC 4.1.1.20). Catalysed by diaminopimelate decarboxylase: lysA (LRP30_03945).
Vanillate <=> 3,4-Dihydroxybenzoate. Vanillate + Oxygen + NADH + H+ <=> 3,4-Dihydroxybenzoate + NAD+ + H2O + Formaldehyde (R05274, EC 1.14.13.82). Catalysed by vanillate monooxygenase: LRP30_09785; vanillate monooxygenase ferredoxin subunit: LRP30_09795.
L-Fuculose 1-phosphate <=> (S)-Lactaldehyde + Glycerone phosphate. L-Fuculose 1-phosphate <=> Glycerone phosphate + (S)-Lactaldehyde (R02262, EC 4.1.2.17). Catalysed by L-fuculose-phosphate aldolase: LRP30_15185.
2-Carboxy-2,5-dihydro-5-oxofuran-2-acetate <=> 3-Carboxy-cis,cis-muconate (R03307, EC 5.5.1.2). Catalysed by 3-carboxy-cis,cis-muconate cycloisomerase: LRP30_26110, pcaB (LRP30_39955).
2-Carboxy-2,5-dihydro-5-oxofuran-2-acetate <=> 2-Oxo-2,3-dihydrofuran-5-acetate. 2-Carboxy-2,5-dihydro-5-oxofuran-2-acetate <=> 2-Oxo-2,3-dihydrofuran-5-acetate + CO2 (R03470, EC 4.1.1.44). Catalysed by 4-carboxymuconolactone decarboxylase: LRP30_02065, LRP30_03955, LRP30_08155, LRP30_24170, LRP30_26120, LRP30_43275.
D-Allose 6-phosphate <=> D-Allulose 6-phosphate (R09030, EC 5.3.1.6). Catalysed by ribose 5-phosphate isomerase B: rpiB.
Geranoyl-CoA <=> 3-(4-Methylpent-3-en-1-yl)pent-2-enedioyl-CoA. ATP + Geranoyl-CoA + HCO3- <=> ADP + Orthophosphate + 3-(4-Methylpent-3-en-1-yl)pent-2-enedioyl-CoA (R03494, EC 6.4.1.5). Catalysed by geranyl-CoA carboxylase alpha subunit: LRP30_01905; geranyl-CoA carboxylase beta subunit: LRP30_01900.
3-Hydroxy-3-(4-methylpent-3-en-1-yl)glutaryl-CoA <=> 7-Methyl-3-oxo-6-octenoyl-CoA. 3-Hydroxy-3-(4-methylpent-3-en-1-yl)glutaryl-CoA <=> 7-Methyl-3-oxo-6-octenoyl-CoA + Acetate (R08090, EC 4.1.3.4). Catalysed by hydroxymethylglutaryl-CoA lyase: LRP30_11240, LRP30_19610.
(2E)-5-Methylhexa-2,4-dienoyl-CoA <=> 3-Hydroxy-5-methylhex-4-enoyl-CoA. (2E)-5-Methylhexa-2,4-dienoyl-CoA + H2O <=> 3-Hydroxy-5-methylhex-4-enoyl-CoA (R08093, EC 4.2.1.17). Catalysed by enoyl-CoA hydratase: LRP30_13000; 3-hydroxyacyl-CoA dehydrogenase / enoyl-CoA hydratase / 3-hydroxybutyryl-CoA epimerase: LRP30_09965, LRP30_40250.
3-Hydroxy-5-methylhex-4-enoyl-CoA <=> 5-Methyl-3-oxo-4-hexenoyl-CoA. 3-Hydroxy-5-methylhex-4-enoyl-CoA + NAD+ <=> 5-Methyl-3-oxo-4-hexenoyl-CoA + NADH + H+ (R08094, EC 1.1.1.35). Catalysed by 3-hydroxyacyl-CoA dehydrogenase / enoyl-CoA hydratase / 3-hydroxybutyryl-CoA epimerase: LRP30_09965, LRP30_40250.
(S)-Mandelate <=> (R)-Mandelate (R03791, EC 5.1.2.2). Catalysed by mandelate racemase: LRP30_04705, LRP30_41145.
4-Hydroxyphenylglyoxylate <=> 4-Hydroxybenzaldehyde. 4-Hydroxyphenylglyoxylate <=> 4-Hydroxybenzaldehyde + CO2 (R02672, EC 4.1.1.7). Catalysed by benzoylformate decarboxylase: LRP30_04795, mdlC (LRP30_08040).
(S)-4-Hydroxymandelate <=> (R)-4-Hydroxymandelate (R04161, EC 5.1.2.2). Catalysed by mandelate racemase: LRP30_04705, LRP30_41145.
2-Chloromaleylacetate <=> 2-Maleylacetate. 2-Chloromaleylacetate + NADH <=> 2-Maleylacetate + NAD+ + Cl- (R05355, EC 1.3.1.32). Catalysed by maleylacetate reductase: LRP30_14620.
2-Aminoethylphosphonate <=> Phosphonoacetaldehyde. 2-Aminoethylphosphonate + Pyruvate <=> Phosphonoacetaldehyde + L-Alanine (R04152, EC 2.6.1.37). Catalysed by 2-aminoethylphosphonate-pyruvate transaminase: LRP30_30335.
O-Phospho-L-serine <=> 3-Phosphonooxypyruvate. O-Phospho-L-serine + 2-Oxoglutarate <=> 3-Phosphonooxypyruvate + L-Glutamate (R04173, EC 2.6.1.52). Catalysed by phosphoserine aminotransferase: LRP30_05735.
2,3,4,5-Tetrahydrodipicolinate <=> (2S,4S)-4-Hydroxy-2,3,4,5-tetrahydrodipicolinate. 2,3,4,5-Tetrahydrodipicolinate + NAD+ + H2O <=> (2S,4S)-4-Hydroxy-2,3,4,5-tetrahydrodipicolinate + NADH + H+ (R04198, EC 1.17.1.8). Catalysed by 4-hydroxy-tetrahydrodipicolinate reductase: dapB (LRP30_44635).
2,3,4,5-Tetrahydrodipicolinate <=> (2S,4S)-4-Hydroxy-2,3,4,5-tetrahydrodipicolinate. 2,3,4,5-Tetrahydrodipicolinate + NADP+ + H2O <=> (2S,4S)-4-Hydroxy-2,3,4,5-tetrahydrodipicolinate + NADPH + H+ (R04199, EC 1.17.1.8). Catalysed by 4-hydroxy-tetrahydrodipicolinate reductase: dapB.
3-Chloro-cis,cis-muconate <=> Protoanemonin. 3-Chloro-cis,cis-muconate <=> Protoanemonin + Hydrochloric acid + CO2 (R05390, EC 5.5.1.1). Catalysed by muconate cycloisomerase: LRP30_02270.
Protoanemonin <=> cis-Acetylacrylate. Protoanemonin + H2O <=> cis-Acetylacrylate (R05510, EC 3.1.1.45). Catalysed by carboxymethylenebutenolidase: LRP30_09265, LRP30_10375, LRP30_43885.
2-Pyrone-4,6-dicarboxylate <=> (1E)-4-Oxobut-1-ene-1,2,4-tricarboxylate. 2-Pyrone-4,6-dicarboxylate + H2O <=> (1E)-4-Oxobut-1-ene-1,2,4-tricarboxylate (R04277, EC 3.1.1.57). Catalysed by 2-pyrone-4,6-dicarboxylate lactonase: LRP30_02780, LRP30_16645, LRP30_16650.
2-Bromomaleylacetate <=> 2-Maleylacetate. 2-Bromomaleylacetate + NADH + H+ <=> 2-Maleylacetate + NAD+ + Bromide (R07781, EC 1.3.1.32). Catalysed by maleylacetate reductase: LRP30_14620.
2,3,4,5-Tetrahydrodipicolinate <=> N-Succinyl-2-L-amino-6-oxoheptanedioate. Succinyl-CoA + 2,3,4,5-Tetrahydrodipicolinate + H2O <=> CoA + N-Succinyl-2-L-amino-6-oxoheptanedioate (R04365, EC 2.3.1.117). Catalysed by 2,3,4,5-tetrahydropyridine-2,6-dicarboxylate N-succinyltransferase: dapD (LRP30_02350).
N-Succinyl-LL-2,6-diaminoheptanedioate <=> N-Succinyl-2-L-amino-6-oxoheptanedioate. N-Succinyl-LL-2,6-diaminoheptanedioate + 2-Oxoglutarate <=> N-Succinyl-2-L-amino-6-oxoheptanedioate + L-Glutamate (R04475, EC 2.6.1.17). Catalysed by acetylornithine/N-succinyldiaminopimelate aminotransferase: LRP30_20455, LRP30_42060; N-succinyldiaminopimelate aminotransferase: LRP30_00105, LRP30_16455.
cis-4-Carboxymethylenebut-2-en-4-olide <=> 2-Maleylacetate. cis-4-Carboxymethylenebut-2-en-4-olide + H2O <=> 2-Maleylacetate (R03893, EC 3.1.1.45). Catalysed by carboxymethylenebutenolidase: LRP30_09265, LRP30_10375, LRP30_43885.
3-Sulfocatechol <=> 2-Hydroxymuconate. 3-Sulfocatechol + Oxygen + H2O <=> 2-Hydroxymuconate + Sulfite (R07795, EC 1.13.11.2). Catalysed by catechol 2,3-dioxygenase: LRP30_02060, LRP30_07900.
Ethanol <=> Acetaldehyde. Ethanol + 2 Ferricytochrome c <=> 2 Ferrocytochrome c + Acetaldehyde + 2 H+ (R05198, EC 1.1.2.8). Catalysed by alcohol dehydrogenase (cytochrome c): LRP30_28635.
Parathion <=> Paraoxon. Parathion + [Reduced NADPH---hemoprotein reductase] + Oxygen <=> Paraoxon + [Oxidized NADPH---hemoprotein reductase] + Sulfur + H2O (R05259, EC 1.14.14.1). Catalysed by cytochrome P450 / NADPH-cytochrome P450 reductase: LRP30_12275.
2-Chloroethanol <=> Chloroacetaldehyde. 2-Chloroethanol + 2 Ferricytochrome c <=> Chloroacetaldehyde + 2 Ferrocytochrome c + 2 H+ (R05285, EC 1.1.2.8). Catalysed by alcohol dehydrogenase (cytochrome c): LRP30_28635.
Chloroacetaldehyde <=> Chloroacetic acid. Chloroacetaldehyde + NAD+ + H2O <=> Chloroacetic acid + NADH + H+ (R05286, EC 1.2.1.3). Catalysed by aldehyde dehydrogenase (NAD+): LRP30_04780, LRP30_11995, LRP30_15380, LRP30_15780, LRP30_34365.
Chloroacetic acid <=> Glycolate. Chloroacetic acid + H2O <=> Glycolate + Hydrochloric acid (R05287, EC 3.8.1.2, 3.8.1.3). Catalysed by 2-haloacid dehalogenase: LRP30_04995, LRP30_15700, LRP30_19225, LRP30_41275; haloacetate dehalogenase: LRP30_05255, LRP30_18065.
4-Methylmuconolactone <=> 3-Methyl-cis,cis-hexadienedioate (R05300, EC 5.5.1.1). Catalysed by muconate cycloisomerase: LRP30_02270.
trans-3-Chloro-2-propene-1-ol <=> trans-3-Chloroallyl aldehyde. trans-3-Chloro-2-propene-1-ol + NAD+ <=> trans-3-Chloroallyl aldehyde + NADH + H+ (R05233, EC 1.1.1.1). Catalysed by S-(hydroxymethyl)glutathione dehydrogenase / alcohol dehydrogenase: LRP30_28665, LRP30_39725; alcohol dehydrogenase, propanol-preferring: LRP30_11815, LRP30_17995, adhP, LRP30_27900.
trans-3-Chloroallyl aldehyde <=> trans-3-Chloroacrylic acid. trans-3-Chloroallyl aldehyde + H2O <=> trans-3-Chloroacrylic acid + 2 H+ (R05237, EC 1.2.1.3). Catalysed by aldehyde dehydrogenase (NAD+): LRP30_04780, LRP30_11995, LRP30_15380, LRP30_15780, LRP30_34365.
trans-3-Chloroacrylic acid <=> 3-Oxopropanoate. trans-3-Chloroacrylic acid + H2O <=> Hydrochloric acid + 3-Oxopropanoate (R05371, EC 3.8.1.-). Catalysed by alpha-subunit of trans-3-chloroacrylic acid dehalogenase: LRP30_41155.
cis-3-Chloro-2-propene-1-ol <=> cis-3-Chloroallyl aldehyde. cis-3-Chloro-2-propene-1-ol + NAD+ <=> cis-3-Chloroallyl aldehyde + NADH + H+ (R05234, EC 1.1.1.1). Catalysed by S-(hydroxymethyl)glutathione dehydrogenase / alcohol dehydrogenase: LRP30_28665, LRP30_39725; alcohol dehydrogenase, propanol-preferring: LRP30_11815, LRP30_17995, adhP, LRP30_27900.
cis-3-Chloroallyl aldehyde <=> cis-3-Chloroacrylic acid. cis-3-Chloroallyl aldehyde + H2O <=> cis-3-Chloroacrylic acid + 2 H+ (R05238, EC 1.2.1.3). Catalysed by aldehyde dehydrogenase (NAD+): LRP30_04780, LRP30_11995, LRP30_15380, LRP30_15780, LRP30_34365.
2,4-Dichlorophenoxyacetate <=> 2,4-Dichlorophenol. 2,4-Dichlorophenoxyacetate + 2-Oxoglutarate + Oxygen <=> 2,4-Dichlorophenol + Glyoxylate + Succinate + CO2 (R05419, EC 1.14.11.-). Catalysed by 2,4-dichlorophenoxyacetate dioxygenase: LRP30_38850.
3-Vinylcatechol <=> 2-Hydroxy-6-oxoocta-2,4,7-trienoate. 3-Vinylcatechol + Oxygen <=> 2-Hydroxy-6-oxoocta-2,4,7-trienoate (R05404, EC 1.13.11.2). Catalysed by catechol 2,3-dioxygenase: LRP30_02060, LRP30_07900.
3-(3-Hydroxyphenyl)propanoic acid <=> 3-(2,3-Dihydroxyphenyl)propanoate. 3-(3-Hydroxyphenyl)propanoic acid + Oxygen + NADH + H+ <=> 3-(2,3-Dihydroxyphenyl)propanoate + H2O + NAD+ (R06786, EC 1.14.13.127). Catalysed by 3-(3-hydroxy-phenyl)propionate hydroxylase: LRP30_01485, LRP30_23855, LRP30_35710.
Phenylpropanoate <=> cis-3-(Carboxy-ethyl)-3,5-cyclo-hexadiene-1,2-diol. Phenylpropanoate + Oxygen + NADH + H+ <=> cis-3-(Carboxy-ethyl)-3,5-cyclo-hexadiene-1,2-diol + NAD+ (R06782, EC 1.14.12.19). Catalysed by 3-phenylpropionate/trans-cinnamate dioxygenase ferredoxin reductase component: LRP30_12070.
4-Chlorophenoxyacetate <=> 4-Chlorophenol. 4-Chlorophenoxyacetate + 2-Oxoglutarate + Oxygen <=> 4-Chlorophenol + Glyoxylate + Succinate + CO2 (R05493, EC 1.14.11.-). Catalysed by 2,4-dichlorophenoxyacetate dioxygenase: LRP30_38850.
4-Chlorocatechol <=> 5-Chloro-2-hydroxymuconic semialdehyde. 4-Chlorocatechol + Oxygen <=> 5-Chloro-2-hydroxymuconic semialdehyde (R05406, EC 1.13.11.2). Catalysed by catechol 2,3-dioxygenase: LRP30_02060, LRP30_07900.
Lactoyl-CoA <=> (S)-Lactate. Lactoyl-CoA + Acetate <=> (S)-Lactate + Acetyl-CoA (R05508, EC 2.8.3.1). Catalysed by propionate CoA-transferase: LRP30_16030, LRP30_43700.
cis-2-Chloro-4-carboxymethylenebut-2-en-1,4-olide <=> 2-Chloromaleylacetate. cis-2-Chloro-4-carboxymethylenebut-2-en-1,4-olide + H2O <=> 2-Chloromaleylacetate (R05511, EC 3.1.1.45). Catalysed by carboxymethylenebutenolidase: LRP30_09265, LRP30_10375, LRP30_43885.
trans-4-Carboxymethylenebut-2-en-4-olide <=> 2-Maleylacetate. trans-4-Carboxymethylenebut-2-en-4-olide + H2O <=> 2-Maleylacetate (R06838, EC 3.1.1.45). Catalysed by carboxymethylenebutenolidase: LRP30_09265, LRP30_10375, LRP30_43885.
1-Carboxybiuret <=> Urea-1,3-dicarboxylate. 1-Carboxybiuret + H2O <=> Urea-1,3-dicarboxylate + Ammonia (R12333, EC 3.5.1.131). Catalysed by 1-carboxybiuret hydrolase: LRP30_02170.
Urea-1-carboxylate <=> CO2. Urea-1-carboxylate + H2O <=> 2 CO2 + 2 Ammonia (R00005, EC 3.5.1.54). Catalysed by allophanate hydrolase: atzF (LRP30_02200), atzF (LRP30_43425).
Biuret <=> Urea-1-carboxylate. Biuret + H2O <=> Urea-1-carboxylate + Ammonia (R05563, EC 3.5.1.84). Catalysed by biuret amidohydrolase: LRP30_28265.
D-Mannonate <=> 2-Dehydro-3-deoxy-D-gluconate. D-Mannonate <=> 2-Dehydro-3-deoxy-D-gluconate + H2O (R05606, EC 4.2.1.8). Catalysed by mannonate dehydratase: uxuA (LRP30_36170).
Ferulate <=> Feruloyl-CoA. Ferulate + CoA + ATP <=> Feruloyl-CoA + Products of ATP breakdown (R05744, EC 6.2.1.34). Catalysed by trans-feruloyl-CoA synthase: LRP30_02210, LRP30_04205, LRP30_29030, LRP30_39455.
N-Cyclohexylformamide <=> Cyclohexyl isocyanide. N-Cyclohexylformamide <=> Cyclohexyl isocyanide + H2O (R05771, EC 4.2.1.103). Catalysed by cyclohexyl-isocyanide hydratase: LRP30_18855, LRP30_41560.
(4S,7R)-4-Isopropenyl-7-methyl-2-oxo-oxepanone <=> (3S)-6-Hydroxy-3-isopropenyl-heptanoate. (4S,7R)-4-Isopropenyl-7-methyl-2-oxo-oxepanone + H2O <=> (3S)-6-Hydroxy-3-isopropenyl-heptanoate (R06392, EC 3.1.1.83). Catalysed by epsilon-lactone hydrolase: LRP30_20790.
(R)-Limonene <=> Limonene-1,2-epoxide. (R)-Limonene + NADH + Oxygen + H+ <=> Limonene-1,2-epoxide + NAD+ + H2O (R06398, EC 1.14.13.107). Catalysed by limonene 1,2-monooxygenase: LRP30_43665.
2,5-Dichloro-carboxymethylenebut-2-en-4-olide <=> 2,5-Dichloro-4-oxohex-2-enedioate. 2,5-Dichloro-carboxymethylenebut-2-en-4-olide + H2O <=> 2,5-Dichloro-4-oxohex-2-enedioate (R06835, EC 3.1.1.45). Catalysed by carboxymethylenebutenolidase: LRP30_09265, LRP30_10375, LRP30_43885.
2,5-Dichloro-4-oxohex-2-enedioate <=> 2-Chloro-3-oxoadipate. 2,5-Dichloro-4-oxohex-2-enedioate + 2 NADH + 2 H+ <=> 2-Chloro-3-oxoadipate + Hydrochloric acid + 2 NAD+ (R06848, EC 1.3.1.32). Catalysed by maleylacetate reductase: LRP30_14620.
4'-Hydroxyacetophenone <=> 4-Hydroxyphenyl acetate. 4'-Hydroxyacetophenone + NADPH + H+ + Oxygen <=> 4-Hydroxyphenyl acetate + NADP+ + H2O (R06892, EC 1.14.13.84). Catalysed by 4-hydroxyacetophenone monooxygenase: LRP30_14055.
1-Hydroxymethylnaphthalene <=> 1-Naphthaldehyde. 1-Hydroxymethylnaphthalene + NAD+ <=> 1-Naphthaldehyde + NADH + H+ (R06917, EC 1.1.1.1). Catalysed by S-(hydroxymethyl)glutathione dehydrogenase / alcohol dehydrogenase: LRP30_28665, LRP30_39725; alcohol dehydrogenase, propanol-preferring: LRP30_11815, LRP30_17995, adhP, LRP30_27900.
(2-Naphthyl)methanol <=> 2-Naphthaldehyde. (2-Naphthyl)methanol + NAD+ <=> 2-Naphthaldehyde + NADH + H+ (R06927, EC 1.1.1.1). Catalysed by S-(hydroxymethyl)glutathione dehydrogenase / alcohol dehydrogenase: LRP30_28665, LRP30_39725; alcohol dehydrogenase, propanol-preferring: LRP30_11815, LRP30_17995, adhP, LRP30_27900.
Phenylacetonitrile <=> 2-Phenylacetamide. Phenylacetonitrile + H2O <=> 2-Phenylacetamide (R07854, EC 4.2.1.84). Catalysed by nitrile hydratase subunit alpha: nthA; nitrile hydratase subunit beta: nthB.
2-Phenylacetamide <=> Phenylacetic acid. 2-Phenylacetamide + H2O <=> Phenylacetic acid + Ammonia (R02540, EC 3.5.1.4). Catalysed by amidase: LRP30_01830, LRP30_07865, LRP30_12435, LRP30_14330, LRP30_16755, LRP30_17310, LRP30_35785, LRP30_39715, LRP30_43120, LRP30_43310.
Phenylacetonitrile <=> Phenylacetic acid. Phenylacetonitrile + 2 H2O <=> Phenylacetic acid + Ammonia (R07855, EC 3.5.5.1). Catalysed by nitrilase: LRP30_23260, LRP30_41545.
alpha-Oxo-benzeneacetic acid <=> Benzaldehyde. alpha-Oxo-benzeneacetic acid <=> Benzaldehyde + CO2 (R01764, EC 4.1.1.7). Catalysed by benzoylformate decarboxylase: LRP30_04795, mdlC.
Bromoxynil <=> 3,5-Dibromo-4-hydroxybenzamide. Bromoxynil + H2O <=> 3,5-Dibromo-4-hydroxybenzamide (R07780, EC 4.2.1.84). Catalysed by nitrile hydratase subunit alpha: nthA; nitrile hydratase subunit beta: nthB.
3-Hydroxy-5-oxohexanoate <=> 3-Hydroxy-5-oxohexanoyl-CoA. 3-Hydroxy-5-oxohexanoate + Acetyl-CoA <=> 3-Hydroxy-5-oxohexanoyl-CoA + Acetate (R07832, EC 2.8.3.8). Catalysed by acetate CoA/acetoacetate CoA-transferase alpha subunit: LRP30_29690; acetate CoA/acetoacetate CoA-transferase beta subunit: LRP30_29695.
Thiobenzamide <=> Thiobenzamide S-oxide. Thiobenzamide + Oxygen + NADPH + H+ <=> Thiobenzamide S-oxide + NADP+ + H2O (R07836, EC 1.14.13.-). Catalysed by monooxygenase: LRP30_27360.
Thiobenzamide S-oxide <=> Thiobenzamide S,S-dioxide. Thiobenzamide S-oxide + NADPH + H+ + Oxygen <=> Thiobenzamide S,S-dioxide + NADP+ + H2O (R07837, EC 1.14.13.-). Catalysed by monooxygenase: LRP30_27360.
Benzonitrile <=> Benzoate. Benzonitrile + 2 H2O <=> Benzoate + Ammonia (R05591, EC 3.5.5.1). Catalysed by nitrilase: LRP30_23260, LRP30_41545.
Benzonitrile <=> Benzamide. Benzonitrile + H2O <=> Benzamide (R05596, EC 4.2.1.84). Catalysed by nitrile hydratase subunit alpha: nthA; nitrile hydratase subunit beta: nthB.
Benzamide <=> Benzoate. Benzamide + H2O <=> Benzoate + Ammonia (R05590, EC 3.5.1.4). Catalysed by amidase: LRP30_01830, LRP30_07865, LRP30_12435, LRP30_14330, LRP30_16755, LRP30_17310, LRP30_35785, LRP30_39715, LRP30_43120, LRP30_43310.
Trinitrotoluene <=> 4-Hydroxylamino-2,6-dinitrotoluene. Trinitrotoluene + 2 NADPH + 2 H+ <=> 4-Hydroxylamino-2,6-dinitrotoluene + 2 NADP+ + H2O (R08014, EC 1.-.-.-). Catalysed by N-ethylmaleimide reductase: LRP30_04785, LRP30_10055, LRP30_41455, LRP30_41470, LRP30_41675.
2,4-Diamino-6-nitrotoluene <=> 2,4-Diamino-6-hydroxylaminotoluene (R08034, EC 1.12.99.6). Catalysed by hydrogenase large subunit: LRP30_06695; hydrogenase small subunit: LRP30_06690.
Trinitrotoluene <=> 4-Hydroxylamino-2,6-dinitrotoluene. Trinitrotoluene + 2 NADH + 2 H+ <=> 4-Hydroxylamino-2,6-dinitrotoluene + 2 NAD+ + H2O (R08017, EC 1.-.-.-). Catalysed by N-ethylmaleimide reductase: LRP30_04785, LRP30_10055, LRP30_41455, LRP30_41470, LRP30_41675.
Trinitrotoluene <=> 2-Hydroxylamino-4,6-dinitrotoluene. Trinitrotoluene + 2 NADH + 2 H+ <=> 2-Hydroxylamino-4,6-dinitrotoluene + 2 NAD+ + H2O (R08042, EC 1.-.-.-). Catalysed by N-ethylmaleimide reductase: LRP30_04785, LRP30_10055, LRP30_41455, LRP30_41470, LRP30_41675.
Citronellyl-CoA <=> Geranoyl-CoA. Citronellyl-CoA + Acceptor <=> Geranoyl-CoA + Reduced acceptor (R08089, EC 1.3.99.-). Catalysed by citronellyl-CoA dehydrogenase: LRP30_01880.
5-Fluoromuconolactone <=> 2-Maleylacetate. 5-Fluoromuconolactone + H2O <=> 2-Maleylacetate + Hydrofluoric acid (R08120, EC 3.1.1.45). Catalysed by carboxymethylenebutenolidase: LRP30_09265, LRP30_10375, LRP30_43885.
3-Fluoro-cis,cis-muconate <=> 4-Fluoromuconolactone (R08116, EC 5.5.1.1). Catalysed by muconate cycloisomerase: LRP30_02270.
4-Fluoromuconolactone <=> 2-Maleylacetate. 4-Fluoromuconolactone + H2O <=> 2-Maleylacetate + Hydrofluoric acid (R08121, EC 3.1.1.45). Catalysed by carboxymethylenebutenolidase: LRP30_09265, LRP30_10375, LRP30_43885.
L-Fucose <=> L-Fucono-1,5-lactone. L-Fucose + NAD+ <=> L-Fucono-1,5-lactone + NADH + H+ (R08926, EC 1.1.1.122). Catalysed by D-threo-aldose 1-dehydrogenase: LRP30_40445.
L-Fucono-1,5-lactone <=> L-Fuconate. L-Fucono-1,5-lactone + H2O <=> L-Fuconate (R10689, EC 3.1.1.120). Catalysed by L-fucono-1,5-lactonase: LRP30_40440.
2-Dehydro-3-deoxy-L-fuconate <=> 2,4-Diketo-3-deoxy-L-fuconate. 2-Dehydro-3-deoxy-L-fuconate + NAD+ <=> 2,4-Diketo-3-deoxy-L-fuconate + NADH + H+ (R10690, EC 1.1.1.434). Catalysed by 2-dehydro-3-deoxy-L-fuconate 4-dehydrogenase: LRP30_16905.
2,3,5-Trichlorodienelactone <=> 2,3,5-Trichloromaleylacetate. 2,3,5-Trichlorodienelactone + H2O <=> 2,3,5-Trichloromaleylacetate (R09136, EC 3.1.1.45). Catalysed by carboxymethylenebutenolidase: LRP30_09265, LRP30_10375, LRP30_43885.
2,3,5-Trichloromaleylacetate <=> 2,4-Dichloro-3-oxoadipate. 2,3,5-Trichloromaleylacetate + 2 NADH + 2 H+ <=> 2,4-Dichloro-3-oxoadipate + 2 NAD+ + Hydrochloric acid (R09137, EC 1.3.1.32). Catalysed by maleylacetate reductase: LRP30_14620.
2,3,5-Trichloromaleylacetate <=> 2,4-Dichloro-3-oxoadipate. 2,3,5-Trichloromaleylacetate + 2 NADPH + 2 H+ <=> 2,4-Dichloro-3-oxoadipate + 2 NADP+ + Hydrochloric acid (R09138, EC 1.3.1.32). Catalysed by maleylacetate reductase: LRP30_14620.
3-Chloro-2-methyldienelactone <=> 3-Chloro-2-methylmaleylacetate. 3-Chloro-2-methyldienelactone + H2O <=> 3-Chloro-2-methylmaleylacetate (R09220, EC 3.1.1.45). Catalysed by carboxymethylenebutenolidase: LRP30_09265, LRP30_10375, LRP30_43885.
2-Chloro-5-methyl-cis-dienelactone <=> 2-Chloro-5-methylmaleylacetate. 2-Chloro-5-methyl-cis-dienelactone + H2O <=> 2-Chloro-5-methylmaleylacetate (R09222, EC 3.1.1.45). Catalysed by carboxymethylenebutenolidase: LRP30_09265, LRP30_10375, LRP30_43885.
2-Chloro-5-methylmaleylacetate <=> 5-Methylmaleylacetate. 2-Chloro-5-methylmaleylacetate + NADH + H+ <=> 5-Methylmaleylacetate + NAD+ + Hydrochloric acid (R09223, EC 1.3.1.32). Catalysed by maleylacetate reductase: LRP30_14620.
5-Methylmaleylacetate <=> 2-Methyl-3-oxoadipate. 5-Methylmaleylacetate + NADH + H+ <=> 2-Methyl-3-oxoadipate + NAD+ (R09224, EC 1.3.1.32). Catalysed by maleylacetate reductase: LRP30_14620.
(S)-Limonene <=> (4S)-Limonene-1,2-epoxide. (S)-Limonene + NADH + H+ + Oxygen <=> (4S)-Limonene-1,2-epoxide + NAD+ + H2O (R09385, EC 1.14.13.107). Catalysed by limonene 1,2-monooxygenase: LRP30_43665.
(S)-Limonene <=> (4S)-Limonene-1,2-epoxide. (S)-Limonene + NADPH + Oxygen + H+ <=> (4S)-Limonene-1,2-epoxide + NADP+ + H2O (R09389, EC 1.14.13.107). Catalysed by limonene 1,2-monooxygenase: LRP30_43665.
(R)-Limonene <=> Limonene-1,2-epoxide. (R)-Limonene + NADPH + Oxygen + H+ <=> Limonene-1,2-epoxide + NADP+ + H2O (R09393, EC 1.14.13.107). Catalysed by limonene 1,2-monooxygenase: LRP30_43665.
Methanesulfonic acid <=> Sulfite. Methanesulfonic acid + Reduced FMN + Oxygen <=> FMN + Sulfite + H2O + Formaldehyde (R10206, EC 1.14.14.34, 1.14.14.5). Catalysed by alkanesulfonate monooxygenase: ssuD (LRP30_37810).
2,6-Dihydroxybenzoate <=> Resorcinol. 2,6-Dihydroxybenzoate <=> Resorcinol + CO2 (R11353, EC 4.1.1.103). Catalysed by gamma-resorcylate decarboxylase: LRP30_11865.

## Other genes on the map
LRP30_15510: RbsD/FucU family protein [K02431; EC 5.1.3.29]
LRP30_27095: (2Fe-2S)-binding protein [K04755]
LRP30_42285: (2Fe-2S)-binding protein [K04755]
LRP30_42775: cupin domain-containing protein [K26933; EC 4.2.99.25]
LRP30_24515: 3-keto-5-aminohexanoate cleavage protein [K27848; EC 2.3.1.318]

## Modules complete in this genome
Pentose phosphate pathway (Pentose phosphate cycle) (M00004)
Pentose phosphate pathway, oxidative phase, glucose-6P => ribulose-5P (M00006)
Pentose phosphate pathway, non-oxidative phase, fructose-6P => ribose-5P (M00007)
Assimilatory sulfate reduction, sulfate => H2S (M00176)
Assimilatory nitrate reduction, nitrate => ammonia (M00531)
Sulfur oxidation, SOX system, thiosulfate => sulfate (M00595)
Phosphate acetyltransferase-acetate kinase pathway, acetyl-CoA => acetate (M00579)
CAM (Crassulacean acid metabolism), dark (M00168)
Reductive pentose phosphate cycle (Calvin cycle) (M00165)
CAM (Crassulacean acid metabolism), light (M00169)
Nitrogen fixation, nitrogen => ammonia (M00175)

## Related pathways
Glycolysis / Gluconeogenesis; Citrate cycle (TCA cycle); Pentose phosphate pathway; Fructose and mannose metabolism; Ascorbate and aldarate metabolism; Purine metabolism; Glycine, serine and threonine metabolism; Lysine biosynthesis; Lysine degradation; Tyrosine metabolism; Phenylalanine metabolism; Chlorocyclohexane and chlorobenzene degradation; Benzoate degradation; Fluorobenzoate degradation; Phosphonate and phosphinate metabolism; Inositol phosphate metabolism; Pyruvate metabolism; Dioxin degradation; Xylene degradation; Toluene degradation; Chloroalkane and chloroalkene degradation; Naphthalene degradation; Aminobenzoate degradation; Glyoxylate and dicarboxylate metabolism; Nitrotoluene degradation; Styrene degradation; Methane metabolism; Carbon fixation by Calvin cycle; Other carbon fixation pathways; Vitamin B6 metabolism; Nicotinate and nicotinamide metabolism; Atrazine degradation; Limonene degradation; Pinene, camphor and geraniol degradation; Nitrogen metabolism; Sulfur metabolism; Caprolactam degradation; Steroid degradation
